Carter_MODEL (jplfaria/play): Terpenoid backbone biosynthesis
Organism: an organism or community that the file does not name
15 reactions.
The model file names no subsystems; reactions are grouped by the subsystem or pathway that their identifiers have in BiGG, VMH, KEGG or MetaCyc, so a group may be only a fragment of its pathway.

1. Isopentenyl-diphosphate delta3-delta2-isomerase
   Isopentenyldiphosphate ⇌ DMAPP  (c)

2. Dimethylallyl-diphosphate:isopentenyl-diphosphate
   DMAPP + Isopentenyldiphosphate ⇌ PPi + Geranyldiphosphate  (c)

3. Geranyl-diphosphate:isopentenyl-diphosphate geranyltrans-transferase
   Geranyldiphosphate + Isopentenyldiphosphate ⇌ PPi + Farnesyldiphosphate  (c)

4. di-trans,poly-cis-Decaprenyl-diphosphate:isopentenyl-diphosphate
   Farnesyldiphosphate + 8 Isopentenyldiphosphate ⇌ Bactoprenyl diphosphate + 8 PPi  (c)

5. (2E,6E)-farnesyl-diphosphate:isopentenyl-diphosphate farnesyltranstransferase (adding 4 isopentenyl units)
   Farnesyldiphosphate + 4 Isopentenyldiphosphate ⇌ all-trans-Heptaprenyl diphosphate + 4 PPi  (c)

6. Z-farnesyl diphosphate synthase
   Geranyldiphosphate + Isopentenyldiphosphate ⇌ (2Z,6E)-Farnesyl diphosphate + PPi  (c)

7. (2Z,6E)-farnesyl-diphosphate:isopentenyl-diphosphate cistransferase (adding 9-11 isopentenyl units)
   (2Z,6E)-Farnesyl diphosphate + Isopentenyldiphosphate ⇌ PPi + trans,polycis-Polyprenyl diphosphate  (c)

8. 1-hydroxy-2-methyl-2-(E)-butenyl 4-diphosphate reductase (dmpp)
   DMAPP + 2 Oxidizedferredoxin + H2O ⇌ 1-Hydroxy-2-methyl-2-butenyl 4-diphosphate + 2 Reducedferredoxin + 2 H+  (c)

9. (E)-4-hydroxy-3-methylbut-2-en-1-yl-diphosphate:oxidized ferredoxinoxidoreductase (hydrating)
   2-C-methyl-D-erythritol2-4-cyclodiphosphate + 2 Reducedferredoxin ⇌ 1-Hydroxy-2-methyl-2-butenyl 4-diphosphate + H2O + 2 Oxidizedferredoxin  (c)

10. CTP: 2-C-Methyl-D-erythritol 4-phosphate cytidylyltransferase
   2-C-methyl-D-erythritol4-phosphate + CTP ⇌ 4--cytidine5-diphospho-2-C-methyl-D-erythritol + PPi  (c)

11. ATP: 4-(Cytidine 5'-diphospho)-2-C-methyl-D-erythritol
   4--cytidine5-diphospho-2-C-methyl-D-erythritol + ATP ⇌ 2-phospho-4--cytidine5-diphospho-2-C-methyl-D-erythritol + ADP  (c)

12. 2-Phospho-4-(cytidine 5'-diphospho)-2-C-methyl-D-erythritol
   2-phospho-4--cytidine5-diphospho-2-C-methyl-D-erythritol ⇌ 2-C-methyl-D-erythritol2-4-cyclodiphosphate + CMP  (c)

13. (R)-Mevalonate:NAD+ oxidoreductase (CoA-acetylating)
   Mevalonic acid + CoA + 2 NAD ⇌ HMG-CoA + 2 NADH + 2 H+  (c)

14. 1-Deoxy-D-xylulose-5-phosphate isomeroreductase
   2-C-methyl-D-erythritol4-phosphate + NADP ⇌ 1-deoxy-D-xylulose5-phosphate + NADPH + H+  (c)

15. CAAX protease
   S-Farnesyl protein + H2O ⇌ Protein C-terminal S-farnesyl-L-cysteine + Peptide  (c)